One subsystem of SRR9220024.asm1 (Gibbons-Lab/2021_microbiome_course_data), a genome-scale metabolic model of an organism or community that the file does not name: 7 reactions and 6 genes.
The model file names no subsystems; reactions are grouped by the subsystem or pathway that their identifiers have in BiGG, VMH, KEGG or MetaCyc, so a group may be only a fragment of its pathway.

1. ABG4t2
   4-aminobenzoate-glutamate [extracellular space] + H+ [extracellular space] → 4-aminobenzoate-glutamate [cytosol] + H+ [cytosol]
   Genes: k141_53_75

2. CELBt2
   Cellobiose [extracellular space] + H+ [extracellular space] → Cellobiose [cytosol] + H+ [cytosol]
   Genes: k141_15_49

3. GALt2_3
   Beta D-Galactose [extracellular space] + H+ [extracellular space] → Beta D-Galactose [cytosol] + H+ [cytosol]
   Genes: k141_15_49

4. GLCAt2
   Alpha D-glucose [extracellular space] + H+ [extracellular space] → Alpha D-glucose [cytosol] + H+ [cytosol]
   Genes: k141_15_49

5. D sorbitol transport in via proton symport
   H+ [extracellular space] + D-Sorbitol [extracellular space] → H+ [cytosol] + D-Sorbitol [cytosol]
   Genes: k141_15_49 or k141_43_26
   MetaNetX MNXR104291

6. XANt3
   Uracil [extracellular space] + Xanthine [extracellular space] → Uracil [cytosol] + Xanthine [cytosol]
   Genes: k141_36_67

7. Major Facilitator(MFS) TCDB:2.A.18.6.3
   L-Aspartate [extracellular space] + Sodium [extracellular space] → L-Aspartate [cytosol] + Sodium [cytosol]
   Genes: k141_17_51 or k141_7_29
   MetaNetX MNXR96086

Genes: k141_53_75, k141_15_49, k141_43_26, k141_36_67, k141_17_51, k141_7_29

Subsystem: Secondary transporters